Organism: Saccharomyces cerevisiae S288C
Source: YMDB

## Proteins
Probable 1-acyl-sn-glycerol-3-phosphate acyltransferase (SLC1, YDL052C, P33333); Glycerol-3-phosphate O-acyltransferase 1 (GPT1, YBL011W, P32784); Glycerol-3-phosphate O-acyltransferase 2 (GPT2, YKR067W, P36148); Lysophospholipid acyltransferase (ALE1, YOR175C, Q08548); CDP-diacylglycerol--glycerol-3-phosphate 3-phosphatidyltransferase (PGS1, YCL004W, P25578); Phosphatidate cytidylyltransferase (CDS1, YBR029C, P38221); Cardiolipin synthase (CRD1, YDL142C, Q07560); Lipase 5 (TGL5, YOR081C, Q12043); Lipase 4 (TGL4, YKR089C, P36165); Phosphatidylglycerophosphatase GEP4, mitochondrial (GEP4, YHR100C, P38812); Taz1p (N1NWI7); Cld1p (N1P9W4); Mitochondrial distribution and morphology protein 35 (MDM35, YKL053C-A, O60200); Mitochondrial distribution and morphology protein 10 (MDM10, YAL010C, P18409); Maintenance of mitochondrial morphology protein 1 (MMM1, YLL006W, P41800); Mitochondrial distribution and morphology protein 34 (MDM34, YGL219C, P53083); Phosphatidate cytidylyltransferase, mitochondrial (TAM41, YGR046W, P53230); Protein UPS1, mitochondrial (UPS1, YLR193C, Q05776); Lysophosphatidic acid:oleoyl-CoA acyltransferase 1 (LOA1, YPR139C, Q06508); Mitochondrial distribution and morphology protein 12 (MDM12, YOL009C, Q92328)

## Metabolites
Coenzyme A; Glycerol 3-phosphate; Pyrophosphate; LPA(16:0/0:0); Cytidine triphosphate; Palmityl-CoA; Dihydroxyacetone phosphate; Cytidine monophosphate; NADPH; NADP; hexadec-2-enoyl-CoA; palmitoyl-CoA; hydron; water; phosphate; PA(16:0/16:1(9Z)); CL(10:0/14:0/23:1(11Z)/23:1(11Z)); 1-MLCL(0:0/16:0/16:0/16:0); 2-MLCL(16:0/16:0/16:0/0:0); CDP-DG(10:0/14:0); CDP-DG(23:1(11Z)/23:1(11Z)); PA(10:0/14:0); PGP(16:0/16:0); PG(16:0/16:0); Glycerone phosphate

## Reactions of these enzymes among the pathway's metabolites
1. PA(10:0/14:0) + Hydrogen Ion + Cytidine triphosphate => Pyrophosphate + CDP-DG(10:0/14:0); enzyme: Phosphatidate cytidylyltransferase (CDS1), Phosphatidate cytidylyltransferase, mitochondrial (TAM41)
2. CDP-DG(10:0/14:0) + Glycerol 3-phosphate => PGP(16:0/16:0) + Hydrogen Ion + Cytidine monophosphate; enzyme: CDP-diacylglycerol--glycerol-3-phosphate 3-phosphatidyltransferase (PGS1)
3. PGP(16:0/16:0) + water => phosphate + PG(16:0/16:0); enzyme: Phosphatidylglycerophosphatase GEP4, mitochondrial (GEP4)
4. PG(16:0/16:0) + CDP-DG(23:1(11Z)/23:1(11Z)) => Cytidine monophosphate + Hydrogen Ion + CL(10:0/14:0/23:1(11Z)/23:1(11Z)); enzyme: Cardiolipin synthase (CRD1)
5. CL(10:0/14:0/23:1(11Z)/23:1(11Z)) => 1-MLCL(0:0/16:0/16:0/16:0); enzyme: Cld1p (N1P9W4)
6. 2-MLCL(16:0/16:0/16:0/0:0) => CL(10:0/14:0/23:1(11Z)/23:1(11Z)); enzyme: Taz1p (N1NWI7)

Pathway: Cardiolipin Biosynthesis CL(10:0/14:0/23:1(11Z)/23:1(11Z)) (PW004254)